AGORA2 Acinetobacter baumannii ANC 4097: Pyrimidine catabolism
Organism: Acinetobacter baumannii ANC 4097
8 reactions and 5 genes.

reaction | equation | compartment | EC | gene rule | PMID
DUTP Diphosphatase | dUTP + Water → dUMP + proton + Diphosphate | cytosol | 3.6.1.-, 3.6.1.23, 3.6.1.9 | F912_RS09995 | -
5-Nucleotidase (dUMP) | dUMP + Water → Deoxyuridine + hydrogenphosphate | cytosol | 3.1.3.5, 3.1.3.89 | F912_RS15175 or (F912_RS15555 or F912_RS19480) | -
5-Nucleotidase (dCMP) | dCMP + Water → Deoxycytidine + hydrogenphosphate | cytosol | 3.1.3.5, 3.1.3.89 | F912_RS15175 | -
5-Nucleotidase (CMP) | CMP + Water → Cytidine + hydrogenphosphate | cytosol | 3.1.3.5, 3.1.3.91 | F912_RS15175 | -
pyrimidine nucleoside phosphorylase cytosine | cytosine + alpha-D-Ribose 1-phosphate ⇌ Cytidine + hydrogenphosphate | cytosol | 2.4.2.2 | - | -
5-Nucleotidase (dTMP) | dTMP + Water → hydrogenphosphate + Thymidine | cytosol | 3.1.3.35, 3.1.3.5, 3.1.3.89 | F912_RS15175 | -
P1,P4-Bis(5-nucleosyl)-tetraphosphate nucleotidohydrolase | Water + P1,P4-Bis(5-uridyl) tetraphosphate; UppppU ⇌ 2 proton + UMP + UTP | cytosol | 3.6.1.17 | F912_RS14755 | -
5-Nucleotidase (UMP) | Water + UMP → hydrogenphosphate + Uridine | cytosol | 3.1.3.5 | F912_RS15175 | -

Genes: F912_RS09995, F912_RS15175, F912_RS15555, F912_RS19480, F912_RS14755